Generated by homology with MetaCyc database (JunGeng/Microbiota-D3): pyruvate fermentation to ethanol I
Organism: Streptococcus parasanguinis ATCC 15912
3 reactions and 3 genes.

1. alcohol dehydrogenase;ethanol dehydrogenase;NAD-dependent alcohol dehydrogenase;ethanol:NAD+ oxidoreductase, EC 1.1.1.1
   ethanol + NAD+ ⇌ acetaldehyde + NADH + H+  (system)
   Genes: adhE or adhP

2. acetaldehyde dehydrogenase (acylating);acetaldehyde dehydrogenase (acetylating);acylating aldehyde dehydrogenase, EC 1.2.1.10
   acetaldehyde + CoA + NAD+ ⇌ acetyl-CoA + NADH + H+  (system)
   Genes: adhE

3. pyruvate formate-lyase;pyruvate formate lyase, EC 2.3.1.54
   acetyl-CoA + formate ⇌ CoA + pyruvate  (system)
   Genes: pflB